A KEGG organism pathway
Organism: Streptomyces sp. ICC1 (Prokaryotes > Bacteria > Actinomycetota > Streptomyces)
The steps and any description are KEGG's general ones. This genome's genes are matched to them by orthology.
Only part of this genome's gene assignments is listed here.

## Reactions
  Phenylacetic acid => Phenylacetyl-CoA. ATP + Phenylacetic acid + CoA <=> AMP + Diphosphate + Phenylacetyl-CoA (R02539, EC 6.2.1.30). Catalysed by phenylacetate-CoA ligase: paaF (DRB96_08990).
  Phenylacetyl-CoA => 2-(1,2-Epoxy-1,2-dihydrophenyl)acetyl-CoA. Phenylacetyl-CoA + Oxygen + NADPH + H+ <=> 2-(1,2-Epoxy-1,2-dihydrophenyl)acetyl-CoA + H2O + NADP+ (R09838, EC 1.14.13.149). Catalysed by ring-1,2-phenylacetyl-CoA epoxidase subunit PaaC: paaI (DRB96_03380); ring-1,2-phenylacetyl-CoA epoxidase subunit PaaD: paaJ (DRB96_03375).
  2-(1,2-Epoxy-1,2-dihydrophenyl)acetyl-CoA <=> 2-Oxepin-2(3H)-ylideneacetyl-CoA (R09837, EC 5.3.3.18). Catalysed by 2-(1,2-epoxy-1,2-dihydrophenyl)acetyl-CoA isomerase: DRB96_13730.
  3-Oxo-5,6-dehydrosuberyl-CoA => 5-Carboxy-2-pentenoyl-CoA. 3-Oxo-5,6-dehydrosuberyl-CoA + CoA <=> 5-Carboxy-2-pentenoyl-CoA + Acetyl-CoA (R09839, EC 2.3.1.223). Catalysed by 2-(1,2-epoxy-1,2-dihydrophenyl)acetyl-CoA isomerase: DRB96_13730.
  2-Phenylacetamide => Phenylacetic acid. 2-Phenylacetamide + H2O <=> Phenylacetic acid + Ammonia (R02540, EC 3.5.1.4). Catalysed by amidase: DRB96_31390.
  L-Phenylalanine => 2-Phenylacetamide. L-Phenylalanine + Oxygen <=> 2-Phenylacetamide + CO2 (R00698, EC 1.11.1.21). Catalysed by catalase-peroxidase: katG (DRB96_07470).
  Phenethylamine <=> Phenylacetaldehyde. Phenethylamine + Oxygen + H2O <=> Phenylacetaldehyde + Ammonia + Hydrogen peroxide (R02613, EC 1.4.3.4). Catalysed by monoamine oxidase: DRB96_17980.

The pathway described above: Phenylalanine metabolism - Streptomyces sp. ICC1
KEGG pathway stii00360
Class: Metabolism > Amino acid metabolism
